Model_PtHT_1 (jdtibochab/sensitivityAnalysis): Transport, fatty acids
Organism: Phaeodactylum tricornutum CCAP 1055/1
32 reactions and 1 gene.

1. Fatty acid transport (16:0)
   Hexadecanoate (n-C16:0) [chloroplast] -> Hexadecanoate (n-C16:0) [cytosol]

2. Fatty acid transport (18:1(11Z))
   Octadecenoate (n-C18:1) [chloroplast] -> Octadecenoate (n-C18:1) [cytosol]

3. Fatty acid transport (16:1(9Z))
   Hexadecenoate (n-C16:1) [chloroplast] -> Hexadecenoate (n-C16:1) [cytosol]

4. Fatty acid transport (18:0)
   Octadecanoate (n-C18:0) [chloroplast] -> Octadecanoate (n-C18:0) [cytosol]

5. Fatty acid transport,C14:0 (Plastid to cytosol)
   Tetradecanoate (n-C14:0) [chloroplast] -> Tetradecanoate (n-C14:0) [cytosol]

6. Fatty acid transport,C20:5(5Z,8Z,11Z,14Z,17Z) (Plastid to cytosol)
   Timnodonic acid C20:5, n-3 [chloroplast] -> Timnodonic acid C20:5, n-3 [cytosol]

7. Fatty acid transport (20:5(5Z,8Z,11Z,14Z,17Z)) (Cytosol to peroxisome; ATP dependent)
   H2O [cytosol] + ATP [cytosol] + Timnodonic acid C20:5, n-3 [cytosol] -> H+ [cytosol] + Phosphate [cytosol] + ADP [cytosol] + Timnodonic acid C20:5, n-3 [peroxisome]
   Genes: PHATRDRAFT_22803

8. Fatty acid transport,C16:3(6Z,9Z,12Z) (Plastid to cytosol)
   (6Z,9Z,12Z)-hexadecatrienoate (C16:3) [chloroplast] -> (6Z,9Z,12Z)-hexadecatrienoate (C16:3) [cytosol]

9. Fatty acid transport,C16:4(6Z,9Z,12Z,15Z) (Plastid to cytosol)
   (6Z,9Z,12Z,15Z)-hexadecatetraenoate (C16:4) [chloroplast] -> (6Z,9Z,12Z,15Z)-hexadecatetraenoate (C16:4) [cytosol]

10. Fatty acid transport (20:0) (Cytosol to peroxisome; ATP dependent)
   H2O [cytosol] + ATP [cytosol] + Arachidic acid [cytosol] -> H+ [cytosol] + Phosphate [cytosol] + ADP [cytosol] + Arachidic acid [peroxisome]
   Genes: PHATRDRAFT_22803

11. ATP-binding Cassette (ABC) TCDB:3.A.1.203.3
   H2O [cytosol] + ATP [cytosol] + Arachidonic acid [cytosol] -> H+ [cytosol] + Phosphate [cytosol] + ADP [cytosol] + Arachidonic acid [peroxisome]
   Genes: PHATRDRAFT_22803

12. Fatty acid transport (22:0) (Cytosol to peroxisome; ATP dependent)
   H2O [cytosol] + ATP [cytosol] + Docosanoate (C22:0) [cytosol] -> H+ [cytosol] + Phosphate [cytosol] + ADP [cytosol] + Docosanoate (C22:0) [peroxisome]
   Genes: PHATRDRAFT_22803

13. Fatty acid transport (22:6(4Z,7Z,10Z,13Z,16Z,19Z)) (Cytosol to peroxisome; ATP dependent)
   H2O [cytosol] + ATP [cytosol] + Cervonic acid, C22:6 n-3 [cytosol] -> H+ [cytosol] + Phosphate [cytosol] + ADP [cytosol] + Cervonic acid, C22:6 n-3 [peroxisome]
   Genes: PHATRDRAFT_22803

14. Fatty acid transport (24:0) (Cytosol to peroxisome; ATP dependent)
   H2O [cytosol] + ATP [cytosol] + Lignoceric acid [cytosol] -> H+ [cytosol] + Phosphate [cytosol] + ADP [cytosol] + Lignoceric acid [peroxisome]
   Genes: PHATRDRAFT_22803

15. (9Z)-octadecenoyl-l-carnitine:carnitine antiport (Cytosol to mitochondira)
   L-Carnitine [mitochondrion] + Octadecenoyl carnitine [cytosol] -> L-Carnitine [cytosol] + Octadecenoyl carnitine [mitochondrion]

16. Carnitine acetylcarnitine carrier  peroxisomal
   O Acetylcarnitine [peroxisome] + L-Carnitine [cytosol] -> L-Carnitine [peroxisome] + O Acetylcarnitine [cytosol]

17. Carnithine acetylcarnithine carrier  mitochondrial
   L-Carnitine [mitochondrion] + O Acetylcarnitine [cytosol] -> L-Carnitine [cytosol] + O Acetylcarnitine [mitochondrion]

18. Octanoyl-l-carnitine:carnitine antiport (Peroxisome to cytosol)
   L-octanoylcarnitine [peroxisome] + L-Carnitine [cytosol] -> L-Carnitine [peroxisome] + L-octanoylcarnitine [cytosol]

19. Octanoyl-l-carnitine:carnitine antiport (Cytosol to mitochondira)
   L-Carnitine [mitochondrion] + L-octanoylcarnitine [cytosol] -> L-Carnitine [cytosol] + L-octanoylcarnitine [mitochondrion]

20. 5Z-octenoyl-l-carnitine:carnitine antiport (Peroxisome to cytosol)
   (5Z)-octenoyl-l-carnitine [peroxisome] + L-Carnitine [cytosol] -> L-Carnitine [peroxisome] + (5Z)-octenoyl-l-carnitine [cytosol]

21. 5Z-octenoyl-l-carnitine:carnitine antiport (Cytosol to mitochondira)
   L-Carnitine [mitochondrion] + (5Z)-octenoyl-l-carnitine [cytosol] -> L-Carnitine [cytosol] + (5Z)-octenoyl-l-carnitine [mitochondrion]

22. Hexadecanoyl-l-carnitine:carnitine antiport (Cytosol to mitochondira)
   L-Carnitine [mitochondrion] + L-Palmitoylcarnitine [cytosol] -> L-Carnitine [cytosol] + L-Palmitoylcarnitine [mitochondrion]

23. Octadecanoyl-l-carnitine:carnitine antiport (Cytosol to mitochondira)
   L-Carnitine [mitochondrion] + Stearoylcarnitine [cytosol] -> L-Carnitine [cytosol] + Stearoylcarnitine [mitochondrion]

24. (9Z,12Z)-octadecadienoyl-l-carnitine:carnitine antiport (Cytosol to mitochondira)
   L-Carnitine [mitochondrion] + Linoleyl carnitine [cytosol] -> L-Carnitine [cytosol] + Linoleyl carnitine [mitochondrion]

25. (6Z,9Z,12Z)-octadecatrienoyl-l-carnitine:carnitine antiport (Cytosol to mitochondira)
   L-Carnitine [mitochondrion] + Gamma-linolenyl carnitine [cytosol] -> L-Carnitine [cytosol] + Gamma-linolenyl carnitine [mitochondrion]

26. (9Z,12Z,15Z)-octadecatrienoyl-l-carnitine:carnitine antiport (Cytosol to mitochondira)
   L-Carnitine [mitochondrion] + Alpha-linolenyl carnitine [cytosol] -> L-Carnitine [cytosol] + Alpha-linolenyl carnitine [mitochondrion]

27. Tetradecanoyl-l-carnitine:carnitine antiport (Cytosol to mitochondira)
   L-Carnitine [mitochondrion] + Tetradecanoyl carnitine [cytosol] -> L-Carnitine [cytosol] + Tetradecanoyl carnitine [mitochondrion]

28. (9Z)-hexadecenoyl-l-carnitine:carnitine antiport (Cytosol to mitochondira)
   L-Carnitine [mitochondrion] + Hexadecenoyl carnitine [cytosol] -> L-Carnitine [cytosol] + Hexadecenoyl carnitine [mitochondrion]

29. (9Z,12Z)-hexadecadienoyl-l-carnitine:carnitine antiport (Cytosol to mitochondira)
   L-Carnitine [mitochondrion] + (9Z,12Z)-hexadecadienoyl-l-carnitine [cytosol] -> L-Carnitine [cytosol] + (9Z,12Z)-hexadecadienoyl-l-carnitine [mitochondrion]

30. (6Z,9Z,12Z)-hexadecatrienoyl-l-carnitine:carnitine antiport (Cytosol to mitochondira)
   L-Carnitine [mitochondrion] + (6Z,9Z,12Z)-hexadecatrienoyl-l-carnitine [cytosol] -> L-Carnitine [cytosol] + (6Z,9Z,12Z)-hexadecatrienoyl-l-carnitine [mitochondrion]

31. (6Z,9Z,12Z,15Z)-hexadecatetrenoyl-l-carnitine:carnitine antiport (Cytosol to mitochondira)
   L-Carnitine [mitochondrion] + (6Z,9Z,12Z,15Z)-hexadecatetrenoyl-l-carnitine [cytosol] -> L-Carnitine [cytosol] + (6Z,9Z,12Z,15Z)-hexadecatetrenoyl-l-carnitine [mitochondrion]

32. Fatty acid transport,C16:2(9Z,12Z) (Plastid to cytosol)
   (9Z,12Z)-hexadecadienoate [chloroplast] <-> (9Z,12Z)-hexadecadienoate [cytosol]